irreversible_cochliobolus_maize_leaf_community (niazchebuet/mazie_CH): Biosynthesis of unsaturated fatty acids
Organism: an organism or community that the file does not name
82 reactions and 17 genes.
The model file names no subsystems; reactions are grouped by the subsystem or pathway that their identifiers have in BiGG, VMH, KEGG or MetaCyc, so a group may be only a fragment of its pathway.

- Octadecanoyl-[acyl-carrier protein] + NADH + Oxygen => Octadecenoyl-[acyl-carrier protein] + 2 H2O + NAD+ in the cytosol. stearoyl-CoA 9-desaturase (EC 1.14.19.1), encoded by 206984.
- Hexadecanoyl-[acyl-carrier protein] + NADH + Oxygen => Palmitoyl-[acyl-carrier protein] + 2 H2O + NAD+ in the cytosol. C160-CoA 9-desaturase (EC 1.14.19.1), encoded by 206984.
- Tetradecanoyl-[acyl-carrier protein] + NADH + Oxygen => Tetradecenoyl-[acyl-carrier protein] + 2 H2O + NAD+ in the cytosol. C160-CoA 9-desaturase (EC 1.14.19.1), encoded by 206984.
- Malonyl-CoA + C16:0-Fa_CoA => 3-Oxostearoyl-CoA + CO2 + CoA in the compartment p. rxn07572, no gene assigned.
- H+ + NADPH + 3-Oxostearoyl-CoA => 3-Hydroxyoctadecanoyl-CoA + NADP in the compartment p. rxn07573, encoded by GRMZM2G115442.
- 3-Hydroxyoctadecanoyl-CoA => (2E)-Octadecenoyl-CoA + H2O in the compartment p. enoyl-coa hydratase (c18:0), encoded by GRMZM2G151087.
- H+ + NADPH + (2E)-Octadecenoyl-CoA => NADP + C18:0-Fa_CoA in the compartment p. rxn07575, encoded by GRMZM2G481843.
- H2O + C18:0-Fa_CoA => CoA + C18:0-Ffa in the compartment p. Stearoyl-CoA hydrolase, encoded by GRMZM2G344476 or GRMZM2G093880 or GRMZM2G125175 or GRMZM2G093880 or GRMZM2G433002 or GRMZM2G093880 or GRMZM2G397661 or GRMZM2G093880 or GRMZM2G374779 or GRMZM2G125175 or GRMZM2G433002 or GRMZM2G125175 or GRMZM2G397661 or GRMZM2G125175 or GRMZM2G374779 or GRMZM2G433002 or GRMZM2G397661 or GRMZM2G433002 or GRMZM2G374779 or GRMZM2G397661 or GRMZM2G374779.
- C18:0-Fa_CoA + 2 H+ + Oxygen + 2 Ferrocytochrome B5 => 2 H2O + C18:1-Fa_CoA + 2 Ferricytochrome B5 in the compartment p. steroyl-CoA,hydrogen-donor oxygen oxidoreductase (fwd), encoded by fad7.
- 2 H2O + C18:1-Fa_CoA + 2 Ferricytochrome B5 => C18:0-Fa_CoA + 2 H+ + Oxygen + 2 Ferrocytochrome B5 in the compartment p. steroyl-CoA,hydrogen-donor oxygen oxidoreductase (rev), encoded by fad7.
- C16:0-Fa_CoA + Malonyl-CoA => 3-Oxostearoyl-CoA + CoA + CO2 in the compartment x. rxn07572, no gene assigned.
- H+ + NADPH + 3-Oxostearoyl-CoA => 3-Hydroxyoctadecanoyl-CoA + NADP in the compartment x. rxn07573, encoded by GRMZM2G115442.
- 3-Hydroxyoctadecanoyl-CoA => (2E)-Octadecenoyl-CoA + H2O in the compartment x. enoyl-coa hydratase (c18:0), encoded by GRMZM2G151087.
- H+ + NADPH + (2E)-Octadecenoyl-CoA => C18:0-Fa_CoA + NADP in the compartment x. rxn07575, encoded by GRMZM2G481843.
- Malonyl-CoA + C16:0-Fa_CoA => 3-Oxostearoyl-CoA + CO2 + CoA in the q. rxn07572, no gene assigned.
- H+ + NADPH + 3-Oxostearoyl-CoA => 3-Hydroxyoctadecanoyl-CoA + NADP in the q. rxn07573, encoded by GRMZM2G115442.
- 3-Hydroxyoctadecanoyl-CoA => (2E)-Octadecenoyl-CoA + H2O in the q. enoyl-coa hydratase (c18:0), encoded by GRMZM2G151087.
- H+ + NADPH + (2E)-Octadecenoyl-CoA => NADP + C18:0-Fa_CoA in the q. rxn07575, encoded by GRMZM2G481843.
- H2O + C18:0-Fa_CoA => CoA + C18:0-Ffa in the q. Stearoyl-CoA hydrolase, encoded by GRMZM2G344476 or GRMZM2G093880 or GRMZM2G125175 or GRMZM2G093880 or GRMZM2G433002 or GRMZM2G093880 or GRMZM2G397661 or GRMZM2G093880 or GRMZM2G374779 or GRMZM2G125175 or GRMZM2G433002 or GRMZM2G125175 or GRMZM2G397661 or GRMZM2G125175 or GRMZM2G374779 or GRMZM2G433002 or GRMZM2G397661 or GRMZM2G433002 or GRMZM2G374779 or GRMZM2G397661 or GRMZM2G374779.
- 2 H+ + Oxygen + C18:0-Fa_CoA + 2 Ferrocytochrome B5 => 2 H2O + C18:1-Fa_CoA + 2 Ferricytochrome B5 in the q. steroyl-CoA,hydrogen-donor oxygen oxidoreductase (fwd), encoded by fad7.
- H2O + C18:1-Fa_CoA => CoA + (9Z)-Octadecenoic Acid in the q. Oleoyl-CoA hydrolase, encoded by GRMZM2G344476.
- 2 H2O + C18:1-Fa_CoA + 2 Ferricytochrome B5 => 2 H+ + Oxygen + C18:0-Fa_CoA + 2 Ferrocytochrome B5 in the q. steroyl-CoA,hydrogen-donor oxygen oxidoreductase (rev), encoded by fad7.
- (6Z,9Z,12Z,15Z,18Z,21Z)-Tetracosahexaenoyl-CoA + FAD => (2E,6Z,9Z,12Z,15Z,18Z,21Z)-Tetracosahepta-2,6,9,12,15,18,21-Enoyl-CoA + FADH2 in the compartment p. rxn07724, encoded by GRMZM2G014136 or GRMZM2G052389 or GRMZM2G014136 or GRMZM2G002959 or GRMZM2G014136 or GRMZM2G099666 or GRMZM2G052389 or GRMZM2G002959 or GRMZM2G052389 or GRMZM2G099666 or GRMZM2G002959 or GRMZM2G099666.
- (6Z,9Z,12Z,15Z,18Z,21Z)-Tetracosahexaenoyl-CoA + FAD => (2E,6Z,9Z,12Z,15Z,18Z,21Z)-Tetracosahepta-2,6,9,12,15,18,21-Enoyl-CoA + FADH2 in the compartment x. rxn07724, encoded by GRMZM2G014136 or GRMZM2G052389 or GRMZM2G014136 or GRMZM2G002959 or GRMZM2G014136 or GRMZM2G099666 or GRMZM2G052389 or GRMZM2G002959 or GRMZM2G052389 or GRMZM2G099666 or GRMZM2G002959 or GRMZM2G099666.
- (6Z,9Z,12Z,15Z,18Z,21Z)-Tetracosahexaenoyl-CoA + FAD => (2E,6Z,9Z,12Z,15Z,18Z,21Z)-Tetracosahepta-2,6,9,12,15,18,21-Enoyl-CoA + FADH2 in the q. rxn07724, encoded by GRMZM2G014136 or GRMZM2G052389 or GRMZM2G014136 or GRMZM2G002959 or GRMZM2G014136 or GRMZM2G099666 or GRMZM2G052389 or GRMZM2G002959 or GRMZM2G052389 or GRMZM2G099666 or GRMZM2G002959 or GRMZM2G099666.
- (6Z,9Z,12Z,15Z,18Z)-Tetracosapentaenoyl-CoA + FAD => (2E,6Z,9Z,12Z,15Z,18Z)-Tetracosahexa-2,6,9,12,15,18-Enoyl-CoA + FADH2 in the compartment p. rxn07740, encoded by GRMZM2G014136 or GRMZM2G052389 or GRMZM2G014136 or GRMZM2G002959 or GRMZM2G014136 or GRMZM2G099666 or GRMZM2G052389 or GRMZM2G002959 or GRMZM2G052389 or GRMZM2G099666 or GRMZM2G002959 or GRMZM2G099666.
- (6Z,9Z,12Z,15Z,18Z)-Tetracosapentaenoyl-CoA + FAD => (2E,6Z,9Z,12Z,15Z,18Z)-Tetracosahexa-2,6,9,12,15,18-Enoyl-CoA + FADH2 in the compartment x. rxn07740, encoded by GRMZM2G014136 or GRMZM2G052389 or GRMZM2G014136 or GRMZM2G002959 or GRMZM2G014136 or GRMZM2G099666 or GRMZM2G052389 or GRMZM2G002959 or GRMZM2G052389 or GRMZM2G099666 or GRMZM2G002959 or GRMZM2G099666.
- (6Z,9Z,12Z,15Z,18Z)-Tetracosapentaenoyl-CoA + FAD => (2E,6Z,9Z,12Z,15Z,18Z)-Tetracosahexa-2,6,9,12,15,18-Enoyl-CoA + FADH2 in the q. rxn07740, encoded by GRMZM2G014136 or GRMZM2G052389 or GRMZM2G014136 or GRMZM2G002959 or GRMZM2G014136 or GRMZM2G099666 or GRMZM2G052389 or GRMZM2G002959 or GRMZM2G052389 or GRMZM2G099666 or GRMZM2G002959 or GRMZM2G099666.
- Eicosanoyl-CoA + H2O => Arachidic_Acid + CoA in the compartment p. Icosanoyl-CoA hydrolase, encoded by GRMZM2G344476.
- Eicosanoyl-CoA + H2O => Arachidic_Acid + CoA in the compartment x. Icosanoyl-CoA hydrolase, encoded by GRMZM2G344476.
- Eicosanoyl-CoA + H2O => Arachidic_Acid + CoA in the q. Icosanoyl-CoA hydrolase, encoded by GRMZM2G344476.
- H2O + C18:2-Fa_CoA => CoA + C18:2-Ffa in the q. Linoleoyl-CoA hydrolase, encoded by GRMZM2G344476.
- (9Z,12Z,15Z)-Octadecatrienoyl-CoA + H2O => CoA + (9Z,12Z,15Z)-Octadecatrienoic Acid in the compartment p. rxn11713, encoded by GRMZM2G344476.
- (9Z,12Z,15Z)-Octadecatrienoyl-CoA + H2O => (9Z,12Z,15Z)-Octadecatrienoic Acid + CoA in the compartment x. rxn11713, encoded by GRMZM2G344476.
- H2O + (9Z,12Z,15Z)-Octadecatrienoyl-CoA => CoA + (9Z,12Z,15Z)-Octadecatrienoic Acid in the q. rxn11713, encoded by GRMZM2G344476.
- (5Z,8Z,11Z,14Z,17Z)-Icosapentaenoyl-CoA + H2O => (5Z,8Z,11Z,14Z,17Z)-Icosapentaenoic Acid + CoA in the compartment p. rxn11714, encoded by GRMZM2G344476.
- (5Z,8Z,11Z,14Z,17Z)-Icosapentaenoyl-CoA + H2O => (5Z,8Z,11Z,14Z,17Z)-Icosapentaenoic Acid + CoA in the compartment x. rxn11714, encoded by GRMZM2G344476.
- (5Z,8Z,11Z,14Z,17Z)-Icosapentaenoyl-CoA + H2O => (5Z,8Z,11Z,14Z,17Z)-Icosapentaenoic Acid + CoA in the q. rxn11714, encoded by GRMZM2G344476.
- (4Z,7Z,10Z,13Z,16Z,19Z)-Docosahexaenoyl-CoA + H2O => (4Z,7Z,10Z,13Z,16Z,19Z)-Docosahexaenoic Acid + CoA in the compartment p. rxn11715, encoded by GRMZM2G344476.
- (4Z,7Z,10Z,13Z,16Z,19Z)-Docosahexaenoyl-CoA + H2O => (4Z,7Z,10Z,13Z,16Z,19Z)-Docosahexaenoic Acid + CoA in the compartment x. rxn11715, encoded by GRMZM2G344476.
- (4Z,7Z,10Z,13Z,16Z,19Z)-Docosahexaenoyl-CoA + H2O => (4Z,7Z,10Z,13Z,16Z,19Z)-Docosahexaenoic Acid + CoA in the q. rxn11715, encoded by GRMZM2G344476.
- Gamma-Linolenoyl-CoA + H2O => (6Z,9Z,12Z)-Octadecatrienoic Acid + CoA in the compartment p. rxn11716, encoded by GRMZM2G344476.
- Gamma-Linolenoyl-CoA + H2O => (6Z,9Z,12Z)-Octadecatrienoic Acid + CoA in the compartment x. rxn11716, encoded by GRMZM2G344476.
- Gamma-Linolenoyl-CoA + H2O => (6Z,9Z,12Z)-Octadecatrienoic Acid + CoA in the q. rxn11716, encoded by GRMZM2G344476.
- 8,11,14-Eicosatrienoyl-CoA + H2O => (8Z,11Z,14Z)-Icosatrienoic Acid + CoA in the compartment p. rxn11717, encoded by GRMZM2G344476.
- 8,11,14-Eicosatrienoyl-CoA + H2O => (8Z,11Z,14Z)-Icosatrienoic Acid + CoA in the compartment x. rxn11717, encoded by GRMZM2G344476.
- 8,11,14-Eicosatrienoyl-CoA + H2O => (8Z,11Z,14Z)-Icosatrienoic Acid + CoA in the q. rxn11717, encoded by GRMZM2G344476.
- Arachidonyl-CoA + H2O => Arachidonate + CoA in the compartment p. rxn11718, encoded by GRMZM2G344476.
- Arachidonyl-CoA + H2O => Arachidonate + CoA in the compartment x. rxn11718, encoded by GRMZM2G344476.
- Arachidonyl-CoA + H2O => CoA + Arachidonate in the q. rxn11718, encoded by GRMZM2G344476.
- Docosanoyl-CoA + H2O => Docosanoic Acid + CoA in the compartment p. rxn11719, encoded by GRMZM2G344476.
- Docosanoyl-CoA + H2O => Docosanoic Acid + CoA in the compartment x. rxn11719, encoded by GRMZM2G344476.
- Docosanoyl-CoA + H2O => Docosanoic Acid + CoA in the q. rxn11719, encoded by GRMZM2G344476.
- Tetracosanoyl-CoA + H2O => Tetracosanoic Acid + CoA in the compartment p. rxn11720, encoded by GRMZM2G344476.
- Tetracosanoyl-CoA + H2O => Tetracosanoic Acid + CoA in the compartment x. rxn11720, encoded by GRMZM2G344476.
- Tetracosanoyl-CoA + H2O => Tetracosanoic Acid + CoA in the q. rxn11720, encoded by GRMZM2G344476.
- Icosenoyl-CoA + H2O => Icosenoic Acid + CoA in the compartment p. rxn11721, encoded by GRMZM2G344476.
- Icosenoyl-CoA + H2O => Icosenoic Acid + CoA in the compartment x. rxn11721, encoded by GRMZM2G344476.
- Icosenoyl-CoA + H2O => Icosenoic Acid + CoA in the q. rxn11721, encoded by GRMZM2G344476.
- Docosenoyl-CoA + H2O => Erucic Acid + CoA in the compartment p. rxn11722, encoded by GRMZM2G344476.
- Docosenoyl-CoA + H2O => Erucic Acid + CoA in the compartment x. rxn11722, encoded by GRMZM2G344476.
- Docosenoyl-CoA + H2O => Erucic Acid + CoA in the q. rxn11722, encoded by GRMZM2G344476.
- Tetracosenoyl-CoA + H2O => (15Z)-Tetracosenoic Acid + CoA in the compartment p. rxn11723, encoded by GRMZM2G344476.
- Tetracosenoyl-CoA + H2O => (15Z)-Tetracosenoic Acid + CoA in the compartment x. rxn11723, encoded by GRMZM2G344476.
- Tetracosenoyl-CoA + H2O => (15Z)-Tetracosenoic Acid + CoA in the q. rxn11723, encoded by GRMZM2G344476.
- (7Z,10Z,13Z,16Z,19Z)-Docosapentaenoyl-CoA + H2O => (7Z,10Z,13Z,16Z,19Z)-Docosa-7,10,13,16,19-Pentaenoic Acid + CoA in the compartment p. rxn11724, encoded by GRMZM2G344476.
- (7Z,10Z,13Z,16Z,19Z)-Docosapentaenoyl-CoA + H2O => (7Z,10Z,13Z,16Z,19Z)-Docosa-7,10,13,16,19-Pentaenoic Acid + CoA in the compartment x. rxn11724, encoded by GRMZM2G344476.
- (7Z,10Z,13Z,16Z,19Z)-Docosapentaenoyl-CoA + H2O => (7Z,10Z,13Z,16Z,19Z)-Docosa-7,10,13,16,19-Pentaenoic Acid + CoA in the q. rxn11724, encoded by GRMZM2G344476.
- (11Z,14Z)-Icosadienoyl-CoA + H2O => Icosadienoic Acid + CoA in the compartment p. rxn11725, encoded by GRMZM2G344476.
- (11Z,14Z)-Icosadienoyl-CoA + H2O => Icosadienoic Acid + CoA in the compartment x. rxn11725, encoded by GRMZM2G344476.
- (11Z,14Z)-Icosadienoyl-CoA + H2O => Icosadienoic Acid + CoA in the q. rxn11725, encoded by GRMZM2G344476.
- (7Z,10Z,13Z,16Z)-Docosatetraenoyl-CoA + H2O => 7,10,13,16-Docosatetraenoic Acid + CoA in the compartment p. rxn11726, encoded by GRMZM2G344476.
- (7Z,10Z,13Z,16Z)-Docosatetraenoyl-CoA + H2O => 7,10,13,16-Docosatetraenoic Acid + CoA in the compartment x. rxn11726, encoded by GRMZM2G344476.
- (7Z,10Z,13Z,16Z)-Docosatetraenoyl-CoA + H2O => 7,10,13,16-Docosatetraenoic Acid + CoA in the q. rxn11726, encoded by GRMZM2G344476.
- (11Z,14Z,17Z)-Icosatrienoyl-CoA + H2O => Icosatrienoic Acid + CoA in the compartment p. rxn11727, encoded by GRMZM2G344476.
- (11Z,14Z,17Z)-Icosatrienoyl-CoA + H2O => Icosatrienoic Acid + CoA in the compartment x. rxn11727, encoded by GRMZM2G344476.
- (11Z,14Z,17Z)-Icosatrienoyl-CoA + H2O => Icosatrienoic Acid + CoA in the q. rxn11727, encoded by GRMZM2G344476.
- (13Z,16Z)-Docosadi-13,16-Enoyl-CoA + H2O => 13,16-Docosadienoic Acid + CoA in the compartment p. rxn11801, encoded by GRMZM2G344476.
- (13Z,16Z)-Docosadi-13,16-Enoyl-CoA + H2O => 13,16-Docosadienoic Acid + CoA in the compartment x. rxn11801, encoded by GRMZM2G344476.
- (13Z,16Z)-Docosadi-13,16-Enoyl-CoA + H2O => 13,16-Docosadienoic Acid + CoA in the q. rxn11801, encoded by GRMZM2G344476.
- (6Z,9Z,12Z,15Z,18Z)-3-Hydroxytetracosapenta-6,9,12,15,18-Enoyl-CoA + NAD => (6Z,9Z,12Z,15Z,18Z)-3-Oxotetracosapenta-6,9,12,15,18-Enoyl-CoA + H+ + NADH in the compartment x. (fwd), encoded by GRMZM2G117357 or GRMZM2G132903.
- (6Z,9Z,12Z,15Z,18Z)-3-Oxotetracosapenta-6,9,12,15,18-Enoyl-CoA + H+ + NADH => (6Z,9Z,12Z,15Z,18Z)-3-Hydroxytetracosapenta-6,9,12,15,18-Enoyl-CoA + NAD in the compartment x. (rev), encoded by GRMZM2G117357 or GRMZM2G132903.

Genes: 206984, GRMZM2G115442, GRMZM2G151087, GRMZM2G481843, GRMZM2G014136, GRMZM2G052389, GRMZM2G002959, GRMZM2G099666, GRMZM2G344476, GRMZM2G093880, GRMZM2G125175, GRMZM2G433002, GRMZM2G397661, GRMZM2G374779, fad7, GRMZM2G117357, GRMZM2G132903